De Novo Triacylglycerol Biosynthesis TG(i-19:0/i-21:0/a-17:0) (SMP0039764, PW040668)

Organism: Homo sapiens
Category: Metabolic

Summary
A triglyceride (TG, triacylglycerol, TAG, or triacylglyceride) is an ester derived from glycerol and three fatty acids. Triglycerides are the main constituents of body fat in humans and other animals, as well as vegetable fat. They are also present in the blood to enable the bidirectional transference of adipose fat and blood glucose from the liver, and are a major component of human skin oils. (Wikipedia) De novo biosynthesis of triglycerides is also known as the phosphatidic acid pathway, and it is mainly associated with the liver and adipose tissue. All membrane-localized enzymes are coloured dark green in the image. First, dihydroxyacetone phosphate (or glycerone phosphate) from glycolysis is used by the cytosolic enzyme glycerol-3-phosphate dehydrogenase [NAD(+)] to synthesize sn-glycerol 3-phosphate. Second, the mitochondrial outer membrane enzyme glycerol-3-phosphate acyltransferase esterifies an acyl-group to the sn-1 position of sn-glycerol 3-phosphate to form 1-acyl-sn-glycerol 3-phosphate (lysophosphatidic acid or LPA). The next three steps are localized to the endoplasmic reticulum membrane. The enzyme 1-acyl-sn-glycerol-3-phosphate acyltransferase converts LPA into phosphatidic acid (1,2-diacyl-sn-glycerol 3-phosphate) by esterifying an acyl-group to the sn-2 position of the glycerol backbone. Next, magnesium-dependent phosphatidate phosphatase catalyzes the conversion of phosphatidic acid into diacylglycerol. Last, the enzyme diacylglycerol O-acyltransferase synthesizes triacylglycerol from diacylglycerol and a fatty acyl-CoA.

Reactions
1. NADH + Dihydroxyacetone phosphate + Hydrogen Ion => NAD + Glycerol 3-phosphate; catalyst: Glycerol-3-phosphate dehydrogenase [NAD(+)], cytoplasmic (GPD1)
2. Isononadecanoyl-CoA + Glycerol 3-phosphate => Coenzyme A + LPA(i-19:0/0:0); catalyst: Glycerol-3-phosphate acyltransferase 1, mitochondrial (GPAM)
3. LPA(i-19:0/0:0) + Isoheneicosanoyl-CoA => Coenzyme A + PA(i-19:0/i-21:0); catalyst: 1-acyl-sn-glycerol-3-phosphate acyltransferase alpha (AGPAT1)
4. PA(i-19:0/i-21:0) + Water => DG(i-19:0/i-21:0/0:0) + Phosphate; catalyst: Phosphatidate phosphatase LPIN1 (LPIN1)
5. DG(i-19:0/i-21:0/0:0) + Anteisoheptadecanoyl-CoA => Coenzyme A + TG(i-19:0/i-21:0/a-17:0); catalyst: Diacylglycerol O-acyltransferase 1 (DGAT1)

Linked pathways
Glycolysis via Dihydroxyacetone phosphate

Proteins
Glycerol-3-phosphate acyltransferase 1, mitochondrial (GPAM, Q9HCL2); Glycerol-3-phosphate dehydrogenase [NAD(+)], cytoplasmic (GPD1, P21695); 1-acyl-sn-glycerol-3-phosphate acyltransferase alpha (AGPAT1, Q99943); Diacylglycerol O-acyltransferase 1 (DGAT1, O75907); Phosphatidate phosphatase LPIN1 (LPIN1, Q14693)

Metabolites
Anteisoheptadecanoyl-CoA; Coenzyme A; DG(i-19:0/i-21:0/0:0); Dihydroxyacetone phosphate; Glycerol 3-phosphate; Hydrogen Ion; Isoheneicosanoyl-CoA; Isononadecanoyl-CoA; LPA(i-19:0/0:0); NAD; NADH; PA(i-19:0/i-21:0); Phosphate; TG(i-19:0/i-21:0/a-17:0); Water

References
PMID 18238778, PMID 21873652, PMID 16214399, PMID 8944226, PMID 24549054, PMID 7772607, PMID 14702039, PMID 17974005